mitocore_updated_16_01 (prashantbajpai/metabolic-model-of-mitochondria): Alanine and Aspartate Metabolism
Organism: Homo sapiens
5 reactions and 5 genes.
The model file names no subsystems; reactions are grouped by the subsystem or pathway that their identifiers have in BiGG, VMH, KEGG or MetaCyc, so a group may be only a fragment of its pathway.

1. ALATA L L-Alanine + 2-Oxoglutarate --> Pyruvate + L-Glutamate, EC 2.6.1.2
   2-Oxoglutarate + L-Alanine ⇌ L-Glutamate + Pyruvate  (cytosol)
   Genes: GPT

2. ASPTA L-Aspartate + 2-Oxoglutarate --> Oxaloacetate + L-Glutamate, EC 2.6.1.1
   2-Oxoglutarate + L-Aspartate ⇌ L-Glutamate + Oxaloacetate  (cytosol)
   Genes: GOT1

3. ASPTAm L-Aspartate + 2-Oxoglutarate --> Oxaloacetate + L-Glutamate, EC 2.6.1.1
   2-Oxoglutarate + L-Aspartate ⇌ L-Glutamate + Oxaloacetate  (mitochondrion)
   Genes: GOT2

4. ASNS1 ATP + L-Aspartate + L-Glutamine + H2O --> AMP + Diphosphate + L-Asparagine + L-Glutamate, EC 6.3.5.4
   L-Aspartate + ATP + L-Glutamine + H2O → AMP + L-Asparagine + L-Glutamate + H + Diphosphate  (cytosol)
   Genes: ASNS

5. r0127 L-Asparagine + H2O --> L-Aspartate + Ammonia
   L-Asparagine + H2O → L-Aspartate + Ammonia  (cytosol)
   Genes: ASPG